Lactobacillus gasseri K7 (Tjmoutinho/Lactobacillus): Pantothenate and CoA biosynthesis
Organism: Lactobacillus paragasseri K7
9 reactions and 4 genes.
The model file names no subsystems; reactions are grouped by the subsystem or pathway that their identifiers have in BiGG, VMH, KEGG or MetaCyc, so a group may be only a fragment of its pathway.

1. ATP:pantothenate 4'-phosphotransferase (rxn12510_c), EC 2.7.1.33
   ATP + PAN <-> ADP + H+ + 4-phosphopantothenate  (cytosol)
   Genes: 1334627_._3_._peg_._1373 or 1334627_._3_._peg_._1373

2. (R)-4'-Phosphopantothenate:L-cysteine ligase (rxn09177_c), EC 6.3.2.5
   CTP + L-Cysteine + 4-phosphopantothenate -> PPi + CMP + 2 H+ + (R)-4'-Phosphopantothenoyl-L-cysteine  (cytosol)
   Genes: 1334627_._3_._peg_._1875

3. ATP:pantothenate 4'-phosphotransferase (rxn03047_c), EC 2.7.1.33
   ATP + N-Pantothenoylcysteine <-> ADP + H+ + (R)-4'-Phosphopantothenoyl-L-cysteine  (cytosol)
   Genes: 1334627_._3_._peg_._1373

4. N-[(R)-4'-Phosphopantothenoyl]-L-cysteine carboxy-lyase (rxn02341_c), EC 4.1.1.36
   H+ + (R)-4'-Phosphopantothenoyl-L-cysteine -> CO2 + Phosphopantetheine  (cytosol)
   Genes: 1334627_._3_._peg_._1875 and 1334627_._3_._peg_._1875

5. ATP:pantetheine-4'-phosphate adenylyltransferase (rxn02175_c), EC 2.7.7.3
   ATP + Phosphopantetheine <-> PPi + Dephospho-CoA  (cytosol)
   Genes: 1334627_._3_._peg_._861

6. ATP:dephospho-CoA 3'-phosphotransferase (rxn00100_c), EC 2.7.1.24
   ATP + Dephospho-CoA -> ADP + CoA + H+  (cytosol)
   Genes: 1334627_._3_._peg_._332

7. ATP:pantothenate 4'-phosphotransferase (rxn02128_c), EC 2.7.1.33, 2.7.1.34
   ATP + Pantetheine <-> ADP + H+ + Phosphopantetheine  (cytosol)
   Genes: 1334627_._3_._peg_._1373

8. (R)-4'-Phosphopantothenate:L-cysteine ligase (rxn12512_c), EC 6.3.2.5, 6.3.2.51
   ATP + L-Cysteine + 4-phosphopantothenate -> PPi + AMP + 2 H+ + (R)-4'-Phosphopantothenoyl-L-cysteine  (cytosol)
   Genes: 1334627_._3_._peg_._1875

9. CoA:apo-[acyl-carrier-protein] pantetheinephosphotransferase (rxn06023_c), EC 2.7.8.-, 2.7.8.7
   CoA + apo-ACP -> Adenosine 3-5-bisphosphate + ACP  (cytosol)